One subsystem of SRR9206195.asm1 (Gibbons-Lab/2021_microbiome_course_data), a genome-scale metabolic model of an organism or community that the file does not name: 4 reactions and 4 genes.
The model file names no subsystems; reactions are grouped by the subsystem or pathway that their identifiers have in BiGG, VMH, KEGG or MetaCyc, so a group may be only a fragment of its pathway.

reaction | equation | compartment | EC | gene rule | PMID
2-dehydro-3-deoxy-phosphogluconate aldolase | 4 Hydroxy 2 oxoglutarate ⇌ Glyoxylate + Pyruvate | cytosol | 4.1.3.16, 4.1.3.42 | k141_44_101 and k141_44_39 | -
Glyoxylate oxidase | Glyoxylate + H2O + NAD+ → 2 H+ + NADH + Oxalate | cytosol | - | k141_66_385 | -
Glycolate oxidase | Glycolate + O2 → Glyoxylate + Hydrogen peroxide | cytosol | 1.1.3.15 | - | -
(3R)-3-Hydroxybutanoyl-CoA hydro-lyase | (R)-3-Hydroxybutyryl-CoA ⇌ Crotonoyl-CoA + H2O | cytosol | 4.2.1.55 | k141_39_32 | -

Subsystem: Glyoxylate and dicarboxylate metabolism